# Cardiolipin Biosynthesis CL(13:0/i-14:0/i-19:0/20:0) (SMP0272093)

Organism: Mus musculus
Category: Metabolite Pathway / Metabolic

## Description
Cardiolipin (CL) is an important component of the inner mitochondrial membrane where it constitutes about 20% of the total lipid composition. It is essential for the optimal function of numerous enzymes that are involved in mitochondrial energy metabolism (Wikipedia). Cardiolipin biosynthesis occurs mainly in the mitochondria, but there also exists an alternative synthesis route for CDP-diacylglycerol that takes place in the endoplasmic reticulum. This second route may supplement this pathway. All membrane-localized enzymes are coloured dark green in the image. First, dihydroxyacetone phosphate (or glycerone phosphate) from glycolysis is used by the cytosolic enzyme glycerol-3-phosphate dehydrogenase [NAD(+)] to synthesize sn-glycerol 3-phosphate. Second, the mitochondrial outer membrane enzyme glycerol-3-phosphate acyltransferase esterifies an acyl-group to the sn-1 position of sn-glycerol 3-phosphate to form 1-acyl-sn-glycerol 3-phosphate (lysophosphatidic acid or LPA). Third, the enzyme 1-acyl-sn-glycerol-3-phosphate acyltransferase converts LPA into phosphatidic acid (PA or 1,2-diacyl-sn-glycerol 3-phosphate) by esterifying an acyl-group to the sn-2 position of the glycerol backbone. PA is then transferred to the inner mitochondrial membrane to continue cardiolipin synthesis. Fourth, magnesium-dependent phosphatidate cytidylyltransferase catalyzes the conversion of PA into CDP-diacylglycerol. Fifth, CDP-diacylglycerol--glycerol-3-phosphate 3-phosphatidyltransferase synthesizes phosphatidylglycerophosphate (PGP). Sixth, phosphatidylglycerophosphatase and protein-tyrosine phosphatase dephosphorylates PGP to form phosphatidylglycerol (PG). Last, cardiolipin synthase catalyzes the synthesis of cardiolipin by transferring a phosphatidyl group from a second CDP-diacylglycerol to PG. It requires a divalent metal cation cofactor.

## References
PMID 3027100, PMID 3755721, PMID 3015943, PMID 1721057, PMID 16682971, PMID 16141072